LF_bin_17_pep (JianfengLiu1/Biohydrogen_GEMs_iMeta): Glutamate metabolism
Organism: an organism or community that the file does not name
5 reactions and 8 genes.
The model file names no subsystems; reactions are grouped by the subsystem or pathway that their identifiers have in BiGG, VMH, KEGG or MetaCyc, so a group may be only a fragment of its pathway.

- N-Acetyl-D-glucosamine 1-phosphate + H+ + UTP ⇌ Diphosphate + UDP-N-acetyl-D-galactosamine in the cytosol. UDP N acetylglucosamine diphosphorylase (EC 2.7.7.23), encoded by LF_bin_17_GM001265.
- ATP + L-Glutamate + Ammonium → ADP + L-Glutamine + H+ + Phosphate in the cytosol. Glutamine synthetase (EC 6.3.1.2), encoded by LF_bin_17_GM000048.
- L-Glutamine + H2O → L-Glutamate + Ammonium in the cytosol. Glutaminase (EC 1.4.1.13, 1.4.7.1, 3.5.1.2, 3.5.1.38, 4.3.3.6, 6.3.4.2, 6.3.5.2, 6.3.5.4, 6.3.5.5), encoded by LF_bin_17_GM000437 or LF_bin_17_GM001394 or LF_bin_17_GM001395 or LF_bin_17_GM001541 or LF_bin_17_GM001577.
- 2-Oxoglutarate + L-Glutamine + H+ + NADH → 2 L-Glutamate + NAD+ in the cytosol. Glutamate synthase  NADH2 (EC 1.4.1.14), encoded by LF_bin_17_GM001541.
- 2-Oxoglutarate + L-Glutamine + H+ + NADPH → 2 L-Glutamate + NADP+ in the cytosol. Glutamate synthase (NADPH) (EC 1.4.1.13), encoded by LF_bin_17_GM000098 or LF_bin_17_GM001541.

Genes: LF_bin_17_GM000048, LF_bin_17_GM000437, LF_bin_17_GM001394, LF_bin_17_GM001395, LF_bin_17_GM001541, LF_bin_17_GM001577, LF_bin_17_GM000098, LF_bin_17_GM001265